# Cardiolipin Biosynthesis CL(i-13:0/16:0/i-18:0/25:0) (SMP0235587)

Organism: Homo sapiens
Category: Metabolite Pathway / Metabolic

## Description
Cardiolipin (CL) is an important component of the inner mitochondrial membrane where it constitutes about 20% of the total lipid composition. It is essential for the optimal function of numerous enzymes that are involved in mitochondrial energy metabolism (Wikipedia). Cardiolipin biosynthesis occurs mainly in the mitochondria, but there also exists an alternative synthesis route for CDP-diacylglycerol that takes place in the endoplasmic reticulum. This second route may supplement this pathway. All membrane-localized enzymes are coloured dark green in the image. First, dihydroxyacetone phosphate (or glycerone phosphate) from glycolysis is used by the cytosolic enzyme glycerol-3-phosphate dehydrogenase [NAD(+)] to synthesize sn-glycerol 3-phosphate. Second, the mitochondrial outer membrane enzyme glycerol-3-phosphate acyltransferase esterifies an acyl-group to the sn-1 position of sn-glycerol 3-phosphate to form 1-acyl-sn-glycerol 3-phosphate (lysophosphatidic acid or LPA). Third, the enzyme 1-acyl-sn-glycerol-3-phosphate acyltransferase converts LPA into phosphatidic acid (PA or 1,2-diacyl-sn-glycerol 3-phosphate) by esterifying an acyl-group to the sn-2 position of the glycerol backbone. PA is then transferred to the inner mitochondrial membrane to continue cardiolipin synthesis. Fourth, magnesium-dependent phosphatidate cytidylyltransferase catalyzes the conversion of PA into CDP-diacylglycerol. Fifth, CDP-diacylglycerol--glycerol-3-phosphate 3-phosphatidyltransferase synthesizes phosphatidylglycerophosphate (PGP). Sixth, phosphatidylglycerophosphatase and protein-tyrosine phosphatase dephosphorylates PGP to form phosphatidylglycerol (PG). Last, cardiolipin synthase catalyzes the synthesis of cardiolipin by transferring a phosphatidyl group from a second CDP-diacylglycerol to PG. It requires a divalent metal cation cofactor.

## Reactions among these elements
1. Dihydroxyacetone phosphate + NADH => Glycerol 3-phosphate + NAD; catalyst: Glycerol-3-phosphate dehydrogenase [NAD(+)], cytoplasmic (GPD1)
2. Isotridecanoyl-CoA + Glycerol 3-phosphate => Coenzyme A + LysoPA(i-13:0/0:0); catalyst: Glycerol-3-phosphate acyltransferase (GPAM)

## Proteins
Glycerol-3-phosphate dehydrogenase [NAD(+)], cytoplasmic (GPD1, P21695); 1-Acyl-sn-glycerol-3-phosphate acyltransferase epsilon (AGPAT5, Q9NUQ2); Phosphatidate cytidylyltransferase 2 (CDS2, O95674); CDP-diacylglycerol--glycerol-3-phosphate 3-phosphatidyltransferase, mitochondrial (PGS1, Q32NB8); Phosphatidylglycerophosphatase and protein-tyrosine phosphatase 1 (PTPMT1, Q8WUK0); Cardiolipin synthase (CRLS1, Q9UJA2); Glycerol-3-phosphate acyltransferase

## Genes in the diagram
GPAM

## Metabolites
Coenzyme A; Cytidine monophosphate; Cytidine triphosphate; Dihydroxyacetone phosphate; Glycerol 3-phosphate; Hydrogen Ion; Isotridecanoyl-CoA; LysoPA(i-13:0/0:0); NAD; NADH; PG(16:0/16:0); Phosphate; Pyrophosphate; Water

## References
PMID 16678169, PMID 21173190, PMID 22409430, PMID 18238778, PMID 16460752, PMID 24549054, PMID 7772607, PMID 14702039, PMID 17974005